A KEGG organism pathway
Organism: Marivivens sp. LCG002 (Prokaryotes > Bacteria > Alphaproteobacteria > Marivivens) (part 6 of 7)
Genes are placed on KEGG's reference pathway by orthology. The organism may not use every step.

Further reactions:
- dGTP <=> dGMP. dGTP + H2O <=> dGMP + Diphosphate (R01855, EC 3.6.1.-). Catalysed by XTP/dITP diphosphohydrolase: rdgB (QQG91_14130).
- dGTP <=> Deoxyguanosine. dGTP + H2O <=> Deoxyguanosine + Triphosphate (R01856, EC 3.1.5.1). Catalysed by dGTPase: QQG91_05295.
- Deoxyguanosine <=> dGMP. dGMP + H2O <=> Deoxyguanosine + Orthophosphate (R01968, EC 3.1.3.5, 3.1.3.89). Catalysed by 5'/3'-nucleotidase: surE; 5'-nucleotidase: QQG91_14280; 5'-nucleotidase / UDP-sugar diphosphatase: QQG91_03320.
- Deoxyguanosine <=> Guanine. Deoxyguanosine + Orthophosphate <=> Guanine + 2-Deoxy-D-ribose 1-phosphate (R01969, EC 2.4.2.1). Catalysed by purine-nucleoside phosphorylase: QQG91_11050.
- Dihydrofolate <=> Folate. Dihydrofolate + NAD+ <=> Folate + NADH + H+ (R02235, EC 1.5.1.3). Catalysed by dihydrofolate reductase: QQG91_09750.
- Folate <=> Tetrahydrofolate. Tetrahydrofolate + 2 NAD+ <=> Folate + 2 NADH + 2 H+ (R00937, EC 1.5.1.3). Catalysed by dihydrofolate reductase: QQG91_09750.
- Tetrahydrofolate <=> 10-Formyltetrahydrofolate. 10-Formyltetrahydrofolate + H2O <=> Formate + Tetrahydrofolate (R00944, EC 3.5.1.10). Catalysed by formyltetrahydrofolate deformylase: purU (QQG91_15455).
- Folinic acid <=> 5,10-Methenyltetrahydrofolate. ATP + Folinic acid + H+ <=> ADP + Orthophosphate + 5,10-Methenyltetrahydrofolate (R02301, EC 6.3.3.2). Catalysed by 5-formyltetrahydrofolate cyclo-ligase: QQG91_10145.
- Tetrahydrofolate <=> 10-Formyltetrahydrofolate. L-Methionyl-tRNA + 10-Formyltetrahydrofolate <=> Tetrahydrofolate + N-Formylmethionyl-tRNA (R03940, EC 2.1.2.9). Catalysed by methionyl-tRNA formyltransferase: fmt (QQG91_00870).
- Tetrahydrofolate <=> 5,10-Methenyltetrahydrofolate. 5'-Phosphoribosylglycinamide + 5,10-Methenyltetrahydrofolate + H2O <=> 5'-Phosphoribosyl-N-formylglycinamide + Tetrahydrofolate (R04326, EC 2.1.2.2). Catalysed by phosphoribosylglycinamide formyltransferase 1: purN.
- Folate <=> Tetrahydrofolate. Tetrahydrofolate + 2 NADP+ <=> Folate + 2 NADPH + 2 H+ (R00940, EC 1.5.1.3). Catalysed by dihydrofolate reductase: QQG91_09750.
- Dihydrofolate <=> Folate. Dihydrofolate + NADP+ <=> Folate + NADPH + H+ (R02236, EC 1.5.1.3). Catalysed by dihydrofolate reductase: QQG91_09750.
- L-Methionine <=> Methanethiol. O-Acetyl-L-homoserine + Methanethiol <=> L-Methionine + Acetate (R00651, EC 2.5.1.49). Catalysed by O-acetylhomoserine (thiol)-lyase: QQG91_07845.
- Thiosulfate <=> Sulfite. Thiosulfate + Cyanide ion <=> Sulfite + Thiocyanate (R01931, EC 2.8.1.1). Catalysed by thiosulfate/3-mercaptopyruvate sulfurtransferase: sseA.
- AMP <=> Adenine. AMP + H2O <=> Adenine + D-Ribose 5-phosphate (R00182, EC 3.2.2.4). Catalysed by AMP nucleosidase: QQG91_13690.
- Adenosine <=> Adenine. Adenosine + Orthophosphate <=> Adenine + alpha-D-Ribose 1-phosphate (R01561, EC 2.4.2.1). Catalysed by purine-nucleoside phosphorylase: QQG91_11050; purine-nucleoside/S-methyl-5'-thioadenosine phosphorylase / adenosine deaminase: pgeF.
- ATP <=> AMP. ATP + H2O <=> AMP + Diphosphate (R00087, EC 3.6.1.9). Catalysed by nucleoside triphosphate diphosphatase: mazG.
- dATP <=> dADP. dATP + Pyruvate <=> dADP + Phosphoenolpyruvate (R01138, EC 2.7.1.40). Catalysed by pyruvate kinase: pyk.
- dADP <=> dAMP. ATP + dAMP <=> ADP + dADP (R01547, EC 2.7.4.3). Catalysed by adenylate kinase: QQG91_01275.
- dAMP <=> Deoxyadenosine. dAMP + H2O <=> Deoxyadenosine + Orthophosphate (R02088, EC 3.1.3.5, 3.1.3.89). Catalysed by 5'/3'-nucleotidase: surE; 5'-nucleotidase: QQG91_14280; 5'-nucleotidase / UDP-sugar diphosphatase: QQG91_03320.
- Deoxyadenosine <=> Deoxyinosine. Deoxyadenosine + H2O <=> Deoxyinosine + Ammonia (R02556, EC 3.5.4.4). Catalysed by adenosine deaminase: QQG91_03225.
- Deoxyadenosine <=> Adenine. Deoxyadenosine + Orthophosphate <=> Adenine + 2-Deoxy-D-ribose 1-phosphate (R02557, EC 2.4.2.1). Catalysed by purine-nucleoside phosphorylase: QQG91_11050.
- L-Methionine <=> L-Methionine S-oxide. L-Methionine + Thioredoxin disulfide + H2O <=> L-Methionine S-oxide + Thioredoxin (R02025, EC 1.8.4.14). Catalysed by L-methionine (R)-S-oxide reductase: QQG91_13365.
- Cob(I)yrinate a,c diamide <=> Adenosyl cobyrinate a,c diamide. Cob(I)yrinate a,c diamide + ATP <=> Adenosyl cobyrinate a,c diamide + Triphosphate (R05220, EC 2.5.1.17). Catalysed by cob(I)alamin adenosyltransferase: QQG91_01045; cob(I)alamin adenosyltransferase: cobO.
- Hypoxanthine <=> Adenine. Adenine + H2O <=> Hypoxanthine + Ammonia (R01244, EC 3.5.4.2). Catalysed by adenine deaminase: ade (QQG91_07955).
- Hypoxanthine <=> Deoxyinosine. Deoxyinosine + Orthophosphate <=> Hypoxanthine + 2-Deoxy-D-ribose 1-phosphate (R02748, EC 2.4.2.1). Catalysed by purine-nucleoside phosphorylase: QQG91_11050.
- IMP <=> Hypoxanthine. IMP + Diphosphate <=> Hypoxanthine + 5-Phospho-alpha-D-ribose 1-diphosphate (R01132, EC 2.4.2.8). Catalysed by hypoxanthine phosphoribosyltransferase: hpt.
- Dimethylallyl diphosphate <=> tRNA containing 6-isopentenyladenosine. Dimethylallyl diphosphate + tRNA adenine <=> Diphosphate + tRNA containing 6-isopentenyladenosine (R01122, EC 2.5.1.75). Catalysed by tRNA dimethylallyltransferase: miaA (QQG91_06920).
- alpha-D-Glucose <=> D-Fructose (R00878, EC 5.3.1.5). Catalysed by xylose isomerase: xylA (QQG91_00885).
- D-Fructose <=> D-Fructose 6-phosphate. ATP + D-Fructose <=> ADP + D-Fructose 6-phosphate (R00760, EC 2.7.1.4). Catalysed by fructokinase: QQG91_03440.
- D-Fructose 1-phosphate <=> Glycerone phosphate. D-Fructose 1-phosphate <=> Glycerone phosphate + D-Glyceraldehyde (R02568, EC 4.1.2.13). Catalysed by fructose-bisphosphate aldolase, class II: QQG91_03010; fructose-bisphosphate aldolase, class I: QQG91_07440.
- D-Mannose <=> D-Mannose 6-phosphate. Protein N(pi)-phospho-L-histidine + D-Mannose <=> Protein histidine + D-Mannose 6-phosphate (R02630, EC 2.7.1.191). Catalysed by mannose PTS system EIIA component: QQG91_01015.
- alpha-D-Glucose <=> beta-D-Glucose (R01602, EC 5.1.3.3). Catalysed by aldose 1-epimerase: QQG91_15480.
- beta-D-Glucose <=> beta-D-Glucose 6-phosphate. ATP + beta-D-Glucose <=> ADP + beta-D-Glucose 6-phosphate (R01600, EC 2.7.1.2). Catalysed by glucokinase: QQG91_06090.
- CTP <=> CMP. CTP + H2O <=> CMP + Diphosphate (R00515, EC 3.6.1.9, 3.6.1.-). Catalysed by nucleoside triphosphate diphosphatase: mazG; nucleoside triphosphate pyrophosphatase: QQG91_11515, QQG91_14175.
- CMP <=> Cytidine. CMP + H2O <=> Cytidine + Orthophosphate (R00511, EC 3.1.3.5). Catalysed by 5'/3'-nucleotidase: surE; 5'-nucleotidase / UDP-sugar diphosphatase: QQG91_03320.
- Cytidine <=> Uridine. Cytidine + H2O <=> Uridine + Ammonia (R01878, EC 3.5.4.5). Catalysed by cytidine deaminase: QQG91_03210.
- Uracil <=> Pseudouridine 5'-phosphate. Uracil + D-Ribose 5-phosphate <=> Pseudouridine 5'-phosphate + H2O (R01055, EC 4.2.1.70). Catalysed by pseudouridylate synthase: QQG91_06560.
- CDP <=> CMP. ATP + CMP <=> ADP + CDP (R00512, EC 2.7.4.25). Catalysed by CMP/dCMP kinase: QQG91_12010.
- dCTP <=> dUTP. dCTP + H2O <=> dUTP + Ammonia (R02325, EC 3.5.4.13). Catalysed by dCTP deaminase: QQG91_05340.
- dUDP <=> dUMP. ATP + dUMP <=> ADP + dUDP (R02098, EC 2.7.4.9). Catalysed by dTMP kinase: tmk.
- D-Lysine <=> 6-Amino-2-oxohexanoate. D-Lysine + 2-Oxo acid <=> 6-Amino-2-oxohexanoate + D-Amino acid (R02851, EC 2.6.1.21). Catalysed by D-alanine transaminase: QQG91_12755.
- L-Serine <=> Dehydroalanine. L-Serine <=> Dehydroalanine + H2O (R00590, EC 4.3.1.17). Catalysed by L-serine dehydratase: QQG91_03950.
- L-Serine <=> 5,10-Methylenetetrahydromethanopterin. L-Serine + 5,6,7,8-Tetrahydromethanopterin <=> 5,10-Methylenetetrahydromethanopterin + Glycine + H2O (R09099, EC 2.1.2.1). Catalysed by glycine hydroxymethyltransferase: glyA.
- N-Acetyl-D-glucosamine <=> N-Acetyl-alpha-D-glucosamine 1-phosphate. N-Acetyl-D-glucosamine + ATP <=> N-Acetyl-alpha-D-glucosamine 1-phosphate + ADP (R08968, EC 2.7.1.162, 2.7.1.-). Catalysed by N-acetylmuramate 1-kinase: QQG91_14250.
- Chitobiose <=> N-Acetyl-D-glucosamine. Chitobiose + H2O <=> 2 N-Acetyl-D-glucosamine (R00022, EC 3.2.1.52). Catalysed by beta-N-acetylhexosaminidase: QQG91_05320, QQG91_06345, QQG91_12030.
- Uroporphyrinogen I <=> Coproporphyrinogen I. Uroporphyrinogen I <=> Coproporphyrinogen I + 4 CO2 (R04972, EC 4.1.1.37). Catalysed by uroporphyrinogen decarboxylase: hemE.
- Heme <=> Heme O. Heme + H2O + trans,trans-Farnesyl diphosphate <=> Heme O + Diphosphate (R07411, EC 2.5.1.141). Catalysed by heme o synthase: cyoE (QQG91_11605).
- Heme O <=> Heme A. Heme O + H2O + 2 Acceptor <=> Heme A + 2 Reduced acceptor (R07412, EC 1.17.99.9). Catalysed by heme a synthase: QQG91_06490.
- Hydroxyproline <=> L-1-Pyrroline-3-hydroxy-5-carboxylate. Hydroxyproline + NAD+ <=> L-1-Pyrroline-3-hydroxy-5-carboxylate + NADH + H+ (R03291, EC 1.5.1.2). Catalysed by pyrroline-5-carboxylate reductase: QQG91_01695, proC.
- Hydroxyproline <=> L-1-Pyrroline-3-hydroxy-5-carboxylate. Hydroxyproline + NADP+ <=> L-1-Pyrroline-3-hydroxy-5-carboxylate + NADPH + H+ (R03293, EC 1.5.1.2). Catalysed by pyrroline-5-carboxylate reductase: QQG91_01695, proC.
- alpha-D-Ribose 1-phosphate <=> D-Ribose 5-phosphate (R01057, EC 5.4.2.2, 5.4.2.7). Catalysed by phosphoglucomutase: QQG91_08270; phosphopentomutase: QQG91_03220.
- UMP <=> UTP. UTP + H2O <=> UMP + Diphosphate (R00662, EC 3.6.1.9, 3.6.1.-). Catalysed by nucleoside triphosphate diphosphatase: mazG; nucleoside triphosphate pyrophosphatase: QQG91_11515, QQG91_14175.
- UMP <=> Uridine. UMP + H2O <=> Uridine + Orthophosphate (R00963, EC 3.1.3.5). Catalysed by 5'/3'-nucleotidase: surE; 5'-nucleotidase / UDP-sugar diphosphatase: QQG91_03320.
- UMP <=> Uracil. UMP + Diphosphate <=> Uracil + 5-Phospho-alpha-D-ribose 1-diphosphate (R00966, EC 2.4.2.9). Catalysed by uracil phosphoribosyltransferase: upp (QQG91_03230).
- Thiamin diphosphate <=> Thiamin triphosphate. Thiamin diphosphate + ADP <=> Thiamin triphosphate + AMP (R11319, EC 2.7.4.3). Catalysed by adenylate kinase: QQG91_01275.
- Inositol 1-phosphate <=> myo-Inositol. Inositol 1-phosphate + H2O <=> myo-Inositol + Orthophosphate (R01185, EC 3.1.3.25). Catalysed by myo-inositol-1(or 4)-monophosphatase: QQG91_10270, QQG91_13510.
- myo-Inositol <=> 2,4,6/3,5-Pentahydroxycyclohexanone. myo-Inositol + NAD+ <=> 2,4,6/3,5-Pentahydroxycyclohexanone + NADH + H+ (R01183, EC 1.1.1.18). Catalysed by myo-inositol 2-dehydrogenase / D-chiro-inositol 1-dehydrogenase: iolG (QQG91_14890).
- 2,4,6/3,5-Pentahydroxycyclohexanone <=> 3D-3,5/4-Trihydroxycyclohexane-1,2-dione. 2,4,6/3,5-Pentahydroxycyclohexanone <=> 3D-3,5/4-Trihydroxycyclohexane-1,2-dione + H2O (R02782, EC 4.2.1.44). Catalysed by inosose dehydratase: QQG91_03030, iolE (QQG91_14905).
- 3D-3,5/4-Trihydroxycyclohexane-1,2-dione <=> 5-Deoxy-D-glucuronate. 3D-3,5/4-Trihydroxycyclohexane-1,2-dione + H2O <=> 5-Deoxy-D-glucuronate (R08603, EC 3.7.1.22). Catalysed by 3D-(3,5/4)-trihydroxycyclohexane-1,2-dione acylhydrolase (decyclizing): iolD (QQG91_14900).
- 5-Deoxy-D-glucuronate <=> 2-Deoxy-5-keto-D-gluconic acid (R08503, EC 5.3.1.30). Catalysed by 5-deoxy-glucuronate isomerase: QQG91_03015, iolB (QQG91_14915).
- Menaquinone <=> Menaquinol. Menaquinone + H+ + NADH <=> Menaquinol + NAD+ (R02964, EC 1.6.5.2). Catalysed by NAD(P)H dehydrogenase (quinone): QQG91_02450; NAD(P)H dehydrogenase (quinone): QQG91_09140.
- 4-Hydroxybenzoate <=> 3,4-Dihydroxybenzoate. 4-Hydroxybenzoate + Oxygen + NADPH + H+ <=> 3,4-Dihydroxybenzoate + NADP+ + H2O (R01298, EC 1.14.13.2). Catalysed by p-hydroxybenzoate 3-monooxygenase: pobA (QQG91_15495).
- 2-Polyprenyl-6-methoxyphenol <=> 2-Polyprenyl-6-methoxy-1,4-benzoquinone. 2-Polyprenyl-6-methoxyphenol + Oxygen <=> 2-Polyprenyl-6-methoxy-1,4-benzoquinone + H2O (R08773, EC 1.14.13.-). Catalysed by 2-octaprenyl-6-methoxyphenol hydroxylase: QQG91_09355, QQG91_13405.
- 2-Polyprenyl-6-methoxy-1,4-benzoquinone <=> 2-Polyprenyl-3-methyl-6-methoxy-1,4-benzoquinone. 2-Polyprenyl-6-methoxy-1,4-benzoquinone + S-Adenosyl-L-methionine <=> 2-Polyprenyl-3-methyl-6-methoxy-1,4-benzoquinone + S-Adenosyl-L-homocysteine (R08774). Catalysed by demethylmenaquinone methyltransferase / 2-methoxy-6-polyprenyl-1,4-benzoquinol methylase: ubiE.
- Carboxynorspermidine <=> Norspermidine. Carboxynorspermidine <=> Norspermidine + CO2 (R09082, EC 4.1.1.96). Catalysed by carboxynorspermidine decarboxylase: QQG91_03555.
- meso-2,6-Diaminoheptanedioate <=> UDP-N-acetylmuramoyl-L-alanyl-gamma-D-glutamyl-meso-2,6-diaminopimelate. ATP + UDP-N-acetylmuramoyl-L-alanyl-D-glutamate + meso-2,6-Diaminoheptanedioate <=> ADP + Orthophosphate + UDP-N-acetylmuramoyl-L-alanyl-gamma-D-glutamyl-meso-2,6-diaminopimelate (R02788, EC 6.3.2.13). Catalysed by UDP-N-acetylmuramoyl-L-alanyl-D-glutamate--2,6-diaminopimelate ligase: QQG91_04155.
- UDP-N-acetylmuramoyl-L-alanyl-gamma-D-glutamyl-meso-2,6-diaminopimelate <=> UDP-N-acetylmuramoyl-L-alanyl-D-glutamyl-6-carboxy-L-lysyl-D-alanyl-D-alanine. ATP + UDP-N-acetylmuramoyl-L-alanyl-gamma-D-glutamyl-meso-2,6-diaminopimelate + D-Alanyl-D-alanine <=> ADP + Orthophosphate + UDP-N-acetylmuramoyl-L-alanyl-D-glutamyl-6-carboxy-L-lysyl-D-alanyl-D-alanine (R04617, EC 6.3.2.10). Catalysed by UDP-N-acetylmuramoyl-tripeptide--D-alanyl-D-alanine ligase: murF (QQG91_04160).
- UDP-N-acetylmuramoyl-L-alanyl-D-glutamyl-6-carboxy-L-lysyl-D-alanyl-D-alanine <=> Undecaprenyl-diphospho-N-acetylmuramoyl-L-alanyl-D-glutamyl-meso-2,6-diaminopimeloyl-D-alanyl-D-alanine. UDP-N-acetylmuramoyl-L-alanyl-D-glutamyl-6-carboxy-L-lysyl-D-alanyl-D-alanine + di-trans,poly-cis-Undecaprenyl phosphate <=> UMP + Undecaprenyl-diphospho-N-acetylmuramoyl-L-alanyl-D-glutamyl-meso-2,6-diaminopimeloyl-D-alanyl-D-alanine (R05630, EC 2.7.8.13). Catalysed by phospho-N-acetylmuramoyl-pentapeptide-transferase: mraY (QQG91_04165).
- Undecaprenyl-diphospho-N-acetylmuramoyl-L-alanyl-D-glutamyl-meso-2,6-diaminopimeloyl-D-alanyl-D-alanine <=> Undecaprenyl-diphospho-N-acetylmuramoyl-(N-acetylglucosamine)-L-alanyl-D-glutamyl-meso-2,6-diaminopimeloyl-D-alanyl-D-alanine. Undecaprenyl-diphospho-N-acetylmuramoyl-L-alanyl-D-glutamyl-meso-2,6-diaminopimeloyl-D-alanyl-D-alanine + UDP-N-acetyl-alpha-D-glucosamine <=> Undecaprenyl-diphospho-N-acetylmuramoyl-(N-acetylglucosamine)-L-alanyl-D-glutamyl-meso-2,6-diaminopimeloyl-D-alanyl-D-alanine + UDP (R05032, EC 2.4.1.227). Catalysed by UDP-N-acetylglucosamine--N-acetylmuramyl-(pentapeptide) pyrophosphoryl-undecaprenol N-acetylglucosamine transferase: QQG91_04185.
- UDP-glucose <=> D-Glucose 1-phosphate. UDP-glucose + H2O <=> UMP + D-Glucose 1-phosphate (R00287, EC 3.6.1.9). Catalysed by nucleoside triphosphate diphosphatase: mazG.
- Sucrose <=> D-Glucose + D-Fructose. Sucrose + H2O <=> D-Fructose + D-Glucose (R00801, EC 3.2.1.20). Catalysed by alpha-glucosidase: QQG91_06100, QQG91_08340, QQG91_15485.
- Cellobiose <=> D-Glucose. Cellobiose + H2O <=> 2 D-Glucose (R00306, EC 3.2.1.21). Catalysed by beta-glucosidase: QQG91_12025.
- Cellodextrin <=> Cellobiose. Cellodextrin + (n-2) H2O <=> (n-2) D-Glucose + Cellobiose (R02887, EC 3.2.1.21). Catalysed by beta-glucosidase: QQG91_12025.
- beta-D-Glucoside <=> D-Glucose. beta-D-Glucoside + H2O <=> D-Glucose + ROH (R03527, EC 3.2.1.21). Catalysed by beta-glucosidase: QQG91_12025.
- D-Glucuronolactone <=> D-Glucarate. D-Glucuronolactone + NAD+ + 2 H2O <=> D-Glucarate + NADH + H+ (R02957, EC 1.2.1.3). Catalysed by aldehyde dehydrogenase (NAD+): QQG91_13355, QQG91_15050.
- 2-Dehydro-3-deoxy-L-arabinonate <=> 2,5-Dioxopentanoate. 2-Dehydro-3-deoxy-L-arabinonate <=> 2,5-Dioxopentanoate + H2O (R02278, EC 4.2.1.43). Catalysed by 2-keto-3-deoxy-L-arabinonate dehydratase: QQG91_03630.
- L-Arabinonate <=> 2-Dehydro-3-deoxy-L-arabinonate. L-Arabinonate <=> 2-Dehydro-3-deoxy-L-arabinonate + H2O (R02522, EC 4.2.1.25). Catalysed by L-arabonate dehydrase: araD (QQG91_03620).
- O-Succinyl-L-homoserine <=> L-Homocysteine. O-Succinyl-L-homoserine + Hydrogen sulfide <=> L-Homocysteine + Succinate (R01288, EC 2.5.1.-). Catalysed by O-succinylhomoserine sulfhydrylase: metZ (QQG91_09445).
- Indole-3-acetaldehyde <=> Indole-3-acetate. Indole-3-acetaldehyde + NAD+ + H2O <=> Indole-3-acetate + NADH + H+ (R02678, EC 1.2.1.3). Catalysed by aldehyde dehydrogenase (NAD+): QQG91_13355, QQG91_15050.
- Benzoyl-CoA <=> Benzoate. ATP + Benzoate + CoA <=> AMP + Diphosphate + Benzoyl-CoA (R01422, EC 6.2.1.25). Catalysed by 4-hydroxybenzoate-CoA ligase: QQG91_02020.
- 4-Hydroxybenzoyl-CoA <=> 4-Hydroxybenzoate. ATP + 4-Hydroxybenzoate + CoA <=> AMP + Diphosphate + 4-Hydroxybenzoyl-CoA (R01300, EC 6.2.1.27). Catalysed by 4-hydroxybenzoate-CoA ligase: QQG91_02020.
- 4-Hydroxybenzoyl-CoA <=> 4-Hydroxybenzoate. 4-Hydroxybenzoyl-CoA + H2O <=> 4-Hydroxybenzoate + CoA (R01301, EC 3.1.2.23). Catalysed by 4-hydroxybenzoyl-CoA thioesterase: QQG91_02055.
- Phenylacetyl-CoA <=> Phenylacetic acid. Phenylacetyl-CoA + H2O <=> Phenylacetic acid + CoA (R09840, EC 3.1.2.-). Catalysed by acyl-CoA thioesterase: paaI (QQG91_01925).
- L-Formylkynurenine <=> Formylanthranilate. L-Formylkynurenine + H2O <=> Formylanthranilate + L-Alanine (R03936, EC 3.7.1.3). Catalysed by kynureninase: kynU.
- Anthranilate <=> L-Kynurenine. L-Kynurenine + H2O <=> Anthranilate + L-Alanine (R00987, EC 3.7.1.3). Catalysed by kynureninase: kynU.
- 3-Hydroxyanthranilate <=> Cinnavalininate. 2 3-Hydroxyanthranilate + 4 Oxygen <=> Cinnavalininate + 2 Superoxide + 2 Hydrogen peroxide + 2 H+ (R02670, EC 1.11.1.21). Catalysed by catalase-peroxidase: katG.
- Nicotinate D-ribonucleotide <=> Nicotinate. Nicotinate D-ribonucleotide + Diphosphate + ADP + Orthophosphate <=> Nicotinate + 5-Phospho-alpha-D-ribose 1-diphosphate + ATP + H2O + H+ (R01724, EC 6.3.4.21). Catalysed by nicotinate phosphoribosyltransferase: pncB (QQG91_00085).
- Nicotinate <=> Nicotinamide. Nicotinamide + H2O <=> Nicotinate + Ammonia (R01268, EC 3.5.1.19). Catalysed by nicotinamidase/pyrazinamidase: pncA (QQG91_00075).
- Nicotinate D-ribonucleotide <=> Deamino-NAD+. Deamino-NAD+ + H2O <=> AMP + Nicotinate D-ribonucleotide (R03004, EC 3.6.1.22, 3.6.1.9). Catalysed by NAD+ diphosphatase: nudC (QQG91_12650); nucleoside triphosphate diphosphatase: mazG.
- Nicotinate D-ribonucleotide <=> Nicotinate D-ribonucleoside. Nicotinate D-ribonucleotide + H2O <=> Nicotinate D-ribonucleoside + Orthophosphate (R03346, EC 3.1.3.5). Catalysed by 5'/3'-nucleotidase: surE; 5'-nucleotidase / UDP-sugar diphosphatase: QQG91_03320.
- Nicotinate D-ribonucleoside <=> Nicotinate. Nicotinate D-ribonucleoside + Orthophosphate <=> Nicotinate + alpha-D-Ribose 1-phosphate + H+ (R02295, EC 2.4.2.1). Catalysed by purine-nucleoside phosphorylase: QQG91_11050.
- NAD+ <=> NADP+. ATP + NAD+ <=> ADP + NADP+ (R00104, EC 2.7.1.23). Catalysed by NAD+ kinase: QQG91_03175.
- NAD+ <=> NADP+. NADPH + NAD+ + H+ <=> NADP+ + NADH + H+ (R13176, EC 7.1.1.1). Catalysed by proton-translocating NAD(P)+ transhydrogenase subunit alpha: QQG91_09540; proton-translocating NAD(P)+ transhydrogenase subunit beta: QQG91_09535.
- dGDP <=> dGTP. dGTP + Pyruvate <=> dGDP + Phosphoenolpyruvate (R01858, EC 2.7.1.40). Catalysed by pyruvate kinase: pyk.
- dGDP <=> dGMP. ATP + dGMP <=> ADP + dGDP (R02090, EC 2.7.4.8). Catalysed by guanylate kinase: gmk.
- dCDP <=> dCMP. ATP + dCMP <=> ADP + dCDP (R01665, EC 2.7.4.25). Catalysed by CMP/dCMP kinase: QQG91_12010.
- 2-(alpha-D-Mannosyl)-3-phosphoglycerate <=> 2-O-(alpha-D-Mannosyl)-D-glycerate. 2-(alpha-D-Mannosyl)-3-phosphoglycerate + H2O <=> 2-O-(alpha-D-Mannosyl)-D-glycerate + Orthophosphate (R05790, EC 3.1.3.70). Catalysed by mannosyl-3-phosphoglycerate phosphatase: QQG91_13520.
- L-Alanine <=> Pyruvate. L-Alanine + NAD+ + H2O <=> Pyruvate + Ammonia + NADH + H+ (R00396, EC 1.4.1.1). Catalysed by alanine dehydrogenase: ald (QQG91_12705).
- L-Alanine <=> D-Alanine (R00401, EC 5.1.1.1). Catalysed by alanine racemase: alr (QQG91_04655).
- Formate <=> CO2. Formate + NAD+ <=> H+ + CO2 + NADH (R00519, EC 1.17.1.9). Catalysed by formate dehydrogenase major subunit: fdhF (QQG91_02645); formate dehydrogenase beta subunit: QQG91_02640.
- D-Arginine <=> 5-Guanidino-2-oxopentanoate. D-Arginine + 2-Oxo acid <=> 5-Guanidino-2-oxopentanoate + D-Amino acid (R02924, EC 2.6.1.21). Catalysed by D-alanine transaminase: QQG91_12755.
- Indole <=> L-Tryptophan. L-Serine + Indole <=> L-Tryptophan + H2O (R00674, EC 4.2.1.20). Catalysed by tryptophan synthase alpha chain: trpA; tryptophan synthase beta chain: trpB.
- 3-Dehydroshikimate <=> Shikimate. Shikimate + NAD+ <=> 3-Dehydroshikimate + NADH + H+ (R06847, EC 1.1.1.24). Catalysed by quinate/shikimate dehydrogenase (NAD+): QQG91_14925.
- Pyridoxal phosphate <=> Pyridoxamine phosphate. Pyridoxamine phosphate + H2O + Oxygen <=> Pyridoxal phosphate + Ammonia + Hydrogen peroxide (R00277, EC 1.4.3.5). Catalysed by pyridoxamine 5'-phosphate oxidase: pdxH.
- D-Gluconic acid <=> D-Glucono-1,5-lactone. D-Glucono-1,5-lactone + H2O <=> D-Gluconic acid (R01519, EC 3.1.1.17). Catalysed by gluconolactonase: QQG91_15070.
- D-Gluconic acid <=> 6-Phospho-D-gluconate. ATP + D-Gluconic acid <=> ADP + 6-Phospho-D-gluconate (R01737, EC 2.7.1.12). Catalysed by gluconokinase: QQG91_00170.
- 2-Dehydro-3-deoxy-D-gluconate <=> (4S)-4,6-Dihydroxy-2,5-dioxohexanoate. 2-Dehydro-3-deoxy-D-gluconate + NAD+ <=> (4S)-4,6-Dihydroxy-2,5-dioxohexanoate + NADH + H+ (R01542, EC 1.1.1.127). Catalysed by 2-dehydro-3-deoxy-D-gluconate 5-dehydrogenase: kduD (QQG91_15445).
- Thymine <=> Thymidine. Thymidine + Orthophosphate <=> Thymine + 2-Deoxy-D-ribose 1-phosphate (R01570, EC 2.4.2.4). Catalysed by thymidine phosphorylase: QQG91_03215.
- Thymidine <=> dTMP. ATP + Thymidine <=> ADP + dTMP (R01567, EC 2.7.1.21). Catalysed by thymidine kinase: QQG91_02705.
- dTTP <=> dTMP. dTTP + H2O <=> dTMP + Diphosphate (R11323, EC 3.6.1.9, 3.6.1.-). Catalysed by nucleoside triphosphate diphosphatase: mazG; nucleoside triphosphate pyrophosphatase: QQG91_11515, QQG91_14175.
- Thymidine <=> dTMP. dTMP + H2O <=> Thymidine + Orthophosphate (R01569, EC 3.1.3.5, 3.1.3.89). Catalysed by 5'/3'-nucleotidase: surE; 5'-nucleotidase: QQG91_14280; 5'-nucleotidase / UDP-sugar diphosphatase: QQG91_03320.
- 3-Hydroxypimeloyl-CoA <=> 3-Oxopimeloyl-CoA. 3-Hydroxypimeloyl-CoA + NAD+ <=> 3-Oxopimeloyl-CoA + NADH + H+ (R05305, EC 1.1.1.35). Catalysed by 3-hydroxyacyl-CoA dehydrogenase / enoyl-CoA hydratase / 3-hydroxybutyryl-CoA epimerase: QQG91_03255; 3-hydroxyacyl-CoA dehydrogenase: QQG91_02065.
- Biotin <=> Biotinyl-5'-AMP. ATP + Biotin <=> Diphosphate + Biotinyl-5'-AMP (R01074, EC 6.3.4.15). Catalysed by BirA family transcriptional regulator, biotin operon repressor / biotin---[acetyl-CoA-carboxylase] ligase: QQG91_04530.
- Biotinyl-5'-AMP <=> Holo-[carboxylase]. Biotinyl-5'-AMP + Apo-[carboxylase] <=> AMP + Holo-[carboxylase] (R05145, EC 6.3.4.15). Catalysed by BirA family transcriptional regulator, biotin operon repressor / biotin---[acetyl-CoA-carboxylase] ligase: QQG91_04530.
- (S)-Allantoin <=> (R)(-)-Allantoin (R03925, EC 5.1.99.3). Catalysed by allantoin racemase: QQG91_14735.
- (S)-Ureidoglycine <=> (S)-Ureidoglycolate. (S)-Ureidoglycine + H2O <=> (S)-Ureidoglycolate + Ammonia (R05554, EC 3.5.3.26). Catalysed by (S)-ureidoglycine aminohydrolase: QQG91_12535.
- (S)-Ureidoglycolate <=> Urea. (S)-Ureidoglycolate <=> Glyoxylate + Urea (R00776, EC 4.3.2.3). Catalysed by ureidoglycolate lyase: QQG91_12540.
- Urea-1-carboxylate <=> CO2. Urea-1-carboxylate + H2O <=> 2 CO2 + 2 Ammonia (R00005, EC 3.5.1.54). Catalysed by allophanate hydrolase: QQG91_08300.
- Urea <=> HCO3-. Urea + 2 H2O <=> HCO3- + 2 Ammonia (R13420, EC 3.5.1.5). Catalysed by urease subunit alpha: ureC (QQG91_07905); urease subunit beta: QQG91_07910; urease subunit gamma: QQG91_07915.
- HCO3- <=> CO2. HCO3- + H+ <=> CO2 + H2O (R10092, EC 4.2.1.1). Catalysed by carbonic anhydrase: QQG91_00355; carbonic anhydrase: QQG91_06625.
- Maltose <=> D-Glucose. Maltose + H2O <=> 2 D-Glucose (R00028, EC 3.2.1.20). Catalysed by alpha-glucosidase: QQG91_06100, QQG91_08340, QQG91_15485.
- 4a-Hydroxytetrahydrobiopterin <=> Dihydrobiopterin. 4a-Hydroxytetrahydrobiopterin <=> Dihydrobiopterin + H2O (R04734, EC 4.2.1.96). Catalysed by 4a-hydroxytetrahydrobiopterin dehydratase: QQG91_00585.
- Tetrahydrobiopterin <=> 7,8-Dihydrobiopterin. Tetrahydrobiopterin + NADP+ <=> 7,8-Dihydrobiopterin + NADPH + H+ (R11765, EC 1.5.1.3). Catalysed by dihydrofolate reductase: QQG91_09750.
- L-Ornithine <=> L-Proline. L-Ornithine <=> L-Proline + Ammonia (R00671, EC 4.3.1.12). Catalysed by ornithine cyclodeaminase: QQG91_06165.
- Naringenin <=> Naringenin 7-O-beta-D-glucoside. Naringenin 7-O-beta-D-glucoside + H2O <=> Naringenin + beta-D-Glucose (R13081, EC 3.2.1.21). Catalysed by beta-glucosidase: QQG91_12025.
- (S)-4-Hydroxymandelonitrile <=> Dhurrin. Dhurrin + H2O <=> (S)-4-Hydroxymandelonitrile + beta-D-Glucose (R10035, EC 3.2.1.21). Catalysed by beta-glucosidase: QQG91_12025.
- S-(Hydroxymethyl)glutathione <=> S-Formylglutathione. S-(Hydroxymethyl)glutathione + NAD+ <=> S-Formylglutathione + NADH + H+ (R06983, EC 1.1.1.284). Catalysed by S-(hydroxymethyl)glutathione dehydrogenase / alcohol dehydrogenase: QQG91_00325.
- S-Formylglutathione <=> Formate. S-Formylglutathione + H2O <=> Formate + Glutathione (R00527, EC 3.1.2.12). Catalysed by S-formylglutathione hydrolase: fghA (QQG91_00715).
- Molybdoenzyme molybdenum cofactor <=> Guanylyl molybdenum cofactor. Molybdoenzyme molybdenum cofactor + GTP <=> Guanylyl molybdenum cofactor + Diphosphate (R11581, EC 2.7.7.77). Catalysed by molybdenum cofactor guanylyltransferase: mobA (QQG91_02620).
- 5-Oxoproline <=> L-Glutamate. ATP + 5-Oxoproline + 2 H2O <=> ADP + Orthophosphate + L-Glutamate (R00251, EC 3.5.2.9). Catalysed by 5-oxoprolinase (ATP-hydrolysing) subunit A: QQG91_08295; 5-oxoprolinase (ATP-hydrolysing) subunit B: QQG91_08305.
- Propanoate <=> Propanoyl-CoA. ATP + Propanoate + CoA <=> AMP + Diphosphate + Propanoyl-CoA (R00925, EC 6.2.1.1, 6.2.1.17). Catalysed by acetyl-CoA synthetase: acs; propionyl-CoA synthetase: QQG91_03190.
- myo-Inositol 4-phosphate <=> myo-Inositol. myo-Inositol 4-phosphate + H2O <=> myo-Inositol + Orthophosphate (R01186, EC 3.1.3.25). Catalysed by myo-inositol-1(or 4)-monophosphatase: QQG91_10270, QQG91_13510.
- 4-Aminobutyraldehyde <=> 4-Aminobutanoate. 4-Aminobutyraldehyde + NADP+ + H2O <=> 4-Aminobutanoate + NADPH + H+ (R01986, EC 1.2.1.3). Catalysed by aldehyde dehydrogenase (NAD+): QQG91_13355, QQG91_15050.
- 4-Aminobutyraldehyde <=> 4-Aminobutanoate. 4-Aminobutyraldehyde + NAD+ + H2O <=> 4-Aminobutanoate + NADH + H+ (R02549, EC 1.2.1.3). Catalysed by aldehyde dehydrogenase (NAD+): QQG91_13355, QQG91_15050.
- Putrescine <=> 4-Aminobutyraldehyde. Putrescine + Pyruvate <=> 4-Aminobutyraldehyde + L-Alanine (R08714, EC 2.6.1.113). Catalysed by putrescine---pyruvate transaminase: QQG91_11830.
- Carboxyspermidine <=> Spermidine. Carboxyspermidine <=> Spermidine + CO2 (R09081, EC 4.1.1.96). Catalysed by carboxynorspermidine decarboxylase: QQG91_03555.
- 3,4-Dihydroxymandelaldehyde <=> 3,4-Dihydroxyphenylethyleneglycol. 3,4-Dihydroxyphenylethyleneglycol + NAD+ <=> 3,4-Dihydroxymandelaldehyde + NADH + H+ (R04880, EC 1.1.1.1). Catalysed by S-(hydroxymethyl)glutathione dehydrogenase / alcohol dehydrogenase: QQG91_00325.
- Creatine <=> Sarcosine. Creatine + H2O <=> Sarcosine + Urea (R01566, EC 3.5.3.3). Catalysed by creatinase: QQG91_01510.
- L-Glutamate 5-semialdehyde <=> L-Glutamate. L-Glutamate 5-semialdehyde + NAD+ + H2O <=> L-Glutamate + NADH + H+ (R00245, EC 1.2.1.88). Catalysed by RHH-type transcriptional regulator, proline utilization regulon repressor / proline dehydrogenase / delta 1-pyrroline-5-carboxylate dehydrogenase: putA.
- 3'-Phosphoadenylyl sulfate <=> Adenylyl sulfate. 3'-Phosphoadenylyl sulfate + H2O <=> Adenylyl sulfate + Orthophosphate (R00508, EC 3.1.3.7). Catalysed by 3'(2'), 5'-bisphosphate nucleotidase: cysQ (QQG91_13925).
- Galactitol <=> D-Tagatose. Galactitol + NAD+ <=> D-Tagatose + NADH + H+ (R02928, EC 1.1.1.16). Catalysed by galactitol 2-dehydrogenase / sorbitol dehydrogenase: QQG91_10230.
- D-Galactose <=> D-Galactono-1,4-lactone. D-Galactose + NAD+ <=> D-Galactono-1,4-lactone + NADH + H+ (R01094, EC 1.1.1.48). Catalysed by D-galactose 1-dehydrogenase: QQG91_03625; galactose dehydrogenase: QQG91_05720.
- D-Galactose <=> D-Galactono-1,4-lactone. D-Galactose + NADP+ <=> D-Galactono-1,4-lactone + NADPH + H+ (R01097, EC 1.1.1.120, 1.1.1.48). Catalysed by D-galactose 1-dehydrogenase: QQG91_03625; galactose dehydrogenase: QQG91_05720.
- UDP-L-arabinose <=> UDP-L-arabinofuranose (R09009, EC 5.4.99.9). Catalysed by UDP-galactopyranose mutase: QQG91_14580.
- Arabinan <=> L-Arabinose. Arabinan + H2O <=> Arabinan + L-Arabinose (R01762, EC 3.2.1.55). Catalysed by alpha-L-arabinofuranosidase: QQG91_03675.
- Lactose <=> alpha-D-Glucose + D-Galactose. Lactose + H2O <=> alpha-D-Glucose + D-Galactose (R01678, EC 3.2.1.23). Catalysed by beta-galactosidase: QQG91_07400.
- Raffinose <=> Sucrose. Raffinose + H2O <=> D-Galactose + Sucrose (R01103, EC 3.2.1.22). Catalysed by alpha-galactosidase: QQG91_05230.
- Melibiose <=> D-Glucose. Melibiose + H2O <=> D-Galactose + D-Glucose (R01101, EC 3.2.1.22). Catalysed by alpha-galactosidase: QQG91_05230.
- D-Gal alpha 1->6D-Gal alpha 1->6D-Glucose <=> D-Galactose. D-Gal alpha 1->6D-Gal alpha 1->6D-Glucose + H2O <=> D-Galactose + Melibiose (R05549, EC 3.2.1.22). Catalysed by alpha-galactosidase: QQG91_05230.
- Raffinose <=> Stachyose. Stachyose + H2O <=> Raffinose + D-Galactose (R03634, EC 3.2.1.22). Catalysed by alpha-galactosidase: QQG91_05230.
- sn-Glycerol 3-phosphate <=> Glycerone phosphate. sn-Glycerol 3-phosphate + NAD+ <=> Glycerone phosphate + NADH + H+ (R00842, EC 1.1.1.94). Catalysed by glycerol-3-phosphate dehydrogenase (NAD(P)+): QQG91_14310.
- sn-Glycerol 3-phosphate <=> Glycerone phosphate. sn-Glycerol 3-phosphate + NADP+ <=> Glycerone phosphate + NADPH + H+ (R00844, EC 1.1.1.94). Catalysed by glycerol-3-phosphate dehydrogenase (NAD(P)+): QQG91_14310.
- sn-Glycerol 3-phosphate <=> Glycerol. ATP + Glycerol <=> ADP + sn-Glycerol 3-phosphate (R00847, EC 2.7.1.30). Catalysed by glycerol kinase: glpK (QQG91_15025).

This pathway is Metabolic pathways - Marivivens sp. LCG002.
KEGG pathway malc01100
